AGORA2 Acinetobacter baumannii AB 908 12: Pyruvate metabolism
Organism: Acinetobacter baumannii AB 908 12
18 reactions and 27 genes.

1. aldehyde dehydrogenase (aminoacetaldehyde, nad[c]), EC 1.2.1.3
   Aminoacetaldehyde + H2O + NAD+ ⇌ Glycine + 2 H+ + NADH  (cytosol)
   Genes: B762_RS0108095 or B762_RS0106010 or B762_RS0106250 or B762_RS0103475 or B762_RS0105540 or B762_RS0104250 or B762_RS0103910

2. acetate kinase, EC 2.7.2.1
   Acetate + ATP ⇌ Acetyl phosphate + ADP  (cytosol)
   Genes: B762_RS0105710

3. phosphotransacetylase, EC 2.3.1.8
   Acetyl-CoA + phosphate ⇌ Acetyl phosphate + CoA  (cytosol)
   Genes: B762_RS0105705

4. 2-Oxogluterate synthase, EC 1.2.4.2, 1.8.1.4, 2.3.1.61
   CO2 + NADH + Succinyl-CoA → 2-Oxoglutarate + CoA + NAD+  (cytosol)
   Genes: B762_RS0100215 or B762_RS0100225 or B762_RS0100220

5. alcohol dehydrogenase (glycerol), EC 1.1.1.1
   D-Glyceraldehyde + H+ + NADH ⇌ Glycerol + NAD+  (cytosol)
   Genes: B762_RS0106305 or B762_RS0100965 or B762_RS0118960 or B762_RS0103460 or B762_RS0103215 or B762_RS0100140

6. L-Lactate dehydrogenase, irreversible
   2 Ferricytochrome c + L-lactate → 2 Ferrocytochrome C + 2 H+ + Pyruvate  (cytosol)
   Genes: B762_RS0110585

7. D-Lactate Dehydrogenase, EC 1.1.1.28
   D-lactate + NAD+ ⇌ H+ + NADH + Pyruvate  (cytosol)
   Genes: B762_RS0110590

8. pyruvate decarboxylase, EC 4.1.1.1
   H+ + Pyruvate → Acetaldehyde + CO2  (cytosol)
   Genes: B762_RS0106020

9. acetaldehyde dehydrogenase (acetylating), EC 1.2.1.10
   Acetaldehyde + CoA + NAD+ ⇌ Acetyl-CoA + H+ + NADH  (cytosol)

10. Acetyl-CoA:carbon-dioxide ligase (ADP-forming), EC 6.4.1.2
   Acetyl-CoA + Carboxybiotin-carboxyl-carrier protein → Holocarboxylase (biotin covalent bound to Lys residue of apoC) + Malonyl-CoA  (cytosol)
   Genes: B762_RS0102800 and B762_RS0108930

11. L-Lactate dehydrogenase (ubiquinone), EC 1.1.2.3
   L-lactate + Ubiquinone-8 → Pyruvate + Ubiquinol-8  (cytosol)
   Genes: B762_RS0110585

12. L-Lactate dehydrogenase (menaquinone), EC 1.1.2.3
   L-lactate + Menaquinone 8 → Menaquinol 8 + Pyruvate  (cytosol)
   Genes: B762_RS0110585

13. Malic Enzyme (NADP), EC 1.1.1.40
   L-malate + NADP+ → CO2 + NADPH + Pyruvate  (cytosol)
   Genes: B762_RS0114350

14. phosphoenolpyruvate carboxylase, reversible, EC 4.1.1.31
   H+ + Oxaloacetate + phosphate ⇌ CO2 + H2O + Phosphoenolpyruvate  (cytosol)
   Genes: B762_RS0100895

15. D-Lactate dehydrogenase irreversible, EC 1.1.2.4, 1.1.2.5
   2 Ferricytochrome c + D-lactate → 2 Ferrocytochrome C + 2 H+ + Pyruvate  (cytosol)
   Genes: B762_RS0110590

16. Hydroxyacylglutathione Hydrolase, EC 3.1.2.6
   H2O + (R)-S-lactoylglutathionate(1-) → Reduced glutathione + H+ + D-lactate  (cytosol)
   Genes: B762_RS0103540

17. Lactoylglutathione Lyase, EC 4.4.1.5
   Reduced glutathione + methylglyoxal → (R)-S-lactoylglutathionate(1-)  (cytosol)
   Genes: B762_RS0106130

18. D-lactate dehydrogenase, EC 1.1.2.4
   D-lactate + Ubiquinone-8 → Pyruvate + Ubiquinol-8  (cytosol)
   Genes: B762_RS0110590